methyl parathion degradation in an organism or community that the file does not name
Subsystem of MAGs_co_1366 (ParkinsonLab/ChickenGIT_modeling), a genome-scale metabolic model of an organism or community that the file does not name. It holds 3 reactions and 1 gene.

1. rxn03721, EC 3.1.8.1
   H2O + DNTP <=> H+ + PNP + DETP  (cytosol)
   Genes: MAGs_co_1366_fna2_16221_16916

2. rxn03837, EC 3.1.8.1
   H2O + Paraoxon <=> H+ + PNP + Diethylphosphoric acid  (cytosol)
   Genes: MAGs_co_1366_fna2_16221_16916

3. rxn11584, EC 3.1.8.1
   H2O + Aryl dialkyl phosphate <=> H+ + Phenol + Dialkyl phosphate  (cytosol)
   Genes: MAGs_co_1366_fna2_16221_16916